Organism: Bos taurus
Category: Metabolite Pathway / Metabolic
Propagated by homology from SMP0022272

Summary:
A triglyceride (TG, triacylglycerol, TAG, or triacylglyceride) is an ester derived from glycerol and three fatty acids. Triglycerides are the main constituents of body fat in humans and other animals, as well as vegetable fat. They are also present in the blood to enable the bidirectional transference of adipose fat and blood glucose from the liver, and are a major component of human skin oils. (Wikipedia) De novo biosynthesis of triglycerides is also known as the phosphatidic acid pathway, and it is mainly associated with the liver and adipose tissue. All membrane-localized enzymes are coloured dark green in the image. First, dihydroxyacetone phosphate (or glycerone phosphate) from glycolysis is used by the cytosolic enzyme glycerol-3-phosphate dehydrogenase [NAD(+)] to synthesize sn-glycerol 3-phosphate. Second, the mitochondrial outer membrane enzyme glycerol-3-phosphate acyltransferase esterifies an acyl-group to the sn-1 position of sn-glycerol 3-phosphate to form 1-acyl-sn-glycerol 3-phosphate (lysophosphatidic acid or LPA). The next three steps are localized to the endoplasmic reticulum membrane. The enzyme 1-acyl-sn-glycerol-3-phosphate acyltransferase converts LPA into phosphatidic acid (1,2-diacyl-sn-glycerol 3-phosphate) by esterifying an acyl-group to the sn-2 position of the glycerol backbone. Next, magnesium-dependent phosphatidate phosphatase catalyzes the conversion of phosphatidic acid into diacylglycerol. Last, the enzyme diacylglycerol O-acyltransferase synthesizes triacylglycerol from diacylglycerol and a fatty acyl-CoA.

Proteins:
Glycerol-3-phosphate dehydrogenase [NAD(+)], cytoplasmic (GPD1, Q5EA88)

Metabolites:
Adrenoyl-CoA; Coenzyme A; DG(18:1(9Z)/16:1(9Z)/0:0); Dihydroxyacetone phosphate; Glycerol 3-phosphate; Hydrogen Ion; LysoPA(18:1(9Z)/0:0); NAD; NADH; Oleoyl-CoA; PA(18:1(9Z)/16:1(9Z)); Palmitoleyl-CoA; Phosphate; TG(18:1(9Z)/16:1(9Z)/22:4(7Z,10Z,13Z,16Z)); Water

Reactions among these elements:
1. Dihydroxyacetone phosphate + NADH => Glycerol 3-phosphate + NAD; enzyme: Glycerol-3-phosphate dehydrogenase [NAD(+)], cytoplasmic (GPD1)
2. Oleoyl-CoA + Glycerol 3-phosphate => Coenzyme A + LysoPA(18:1(9Z)/0:0); enzyme: Glycerol-3-phosphate acyltransferase (GNPAT), glycerol-3-phosphate acyltransferase
3. LysoPA(18:1(9Z)/0:0) + Palmitoleyl-CoA => Coenzyme A + PA(18:1(9Z)/16:1(9Z)); enzyme: 1-Acyl-sn-glycerol-3-phosphate acyltransferase
4. PA(18:1(9Z)/16:1(9Z)) + Water => DG(18:1(9Z)/16:1(9Z)/0:0) + Phosphate; enzyme: Phosphatidate phosphatase
5. DG(18:1(9Z)/16:1(9Z)/0:0) + Adrenoyl-CoA => TG(18:1(9Z)/16:1(9Z)/22:4(7Z,10Z,13Z,16Z)) + Coenzyme A; enzyme: Diacylglycerol O-acyltransferase

References:
PMID 16305752, PMID 16276094, PMID 11860120, PMID 19393038, PMID 11827942, PMID 12077321

Pathway: De Novo Triacylglycerol Biosynthesis TG(18:1(9Z)/16:1(9Z)/22:4(7Z,10Z,13Z,16Z)) (SMP0155095)